Glycerolipid metabolism - Salmonella enterica subsp. enterica serovar Typhimurium var. 5- CFSAN001921
KEGG pathway setc00561
Organism: Salmonella enterica subsp. enterica serovar Typhimurium var. 5- CFSAN001921 (Prokaryotes > Bacteria > Enterobacteria > Salmonella)
Derived from the reference map by orthology, which does not show that the pathway is active here.
Class: Metabolism > Lipid metabolism

Reactions:
- sn-Glycerol 3-phosphate => 1-Acyl-sn-glycerol 3-phosphate. sn-Glycerol 3-phosphate + Acyl-CoA <=> 1-Acyl-sn-glycerol 3-phosphate + CoA (R00851, EC 2.3.1.15). Catalysed by glycerol-3-phosphate O-acyltransferase: CFSAN001921_19240.
- 1-Acyl-sn-glycerol 3-phosphate => Phosphatidate. Phosphatidate + CoA <=> 1-Acyl-sn-glycerol 3-phosphate + Acyl-CoA (R02241, EC 2.3.1.51). Catalysed by 1-acyl-sn-glycerol-3-phosphate acyltransferase: CFSAN001921_01145.
- Glycerol => sn-Glycerol 3-phosphate. ATP + Glycerol <=> ADP + sn-Glycerol 3-phosphate (R00847, EC 2.7.1.30). Catalysed by glycerol kinase: glpK (CFSAN001921_19990).
- Acyl phosphate + sn-Glycerol 3-phosphate => 1-Acyl-sn-glycerol 3-phosphate. Acyl phosphate + sn-Glycerol 3-phosphate <=> 1-Acyl-sn-glycerol 3-phosphate + Orthophosphate (R12241, EC 2.3.1.275). Catalysed by acyl phosphate:glycerol-3-phosphate acyltransferase: CFSAN001921_00975.
- 1,2-Diacyl-sn-glycerol => Phosphatidate. ATP + 1,2-Diacyl-sn-glycerol <=> ADP + Phosphatidate (R02240, EC 2.7.1.107). Catalysed by diacylglycerol kinase (ATP): CFSAN001921_19235.
- Digalactosyl-diacylglycerol => 1,2-Diacyl-3-beta-D-galactosyl-sn-glycerol. Digalactosyl-diacylglycerol + H2O <=> 1,2-Diacyl-3-beta-D-galactosyl-sn-glycerol + D-Galactose (R04470, EC 3.2.1.22). Catalysed by alpha-galactosidase: CFSAN001921_18915.
- Glycerol <=> Glycerone. Glycerol + NAD+ <=> Glycerone + NADH + H+ (R01034, EC 1.1.1.6). Catalysed by glycerol dehydrogenase: gldA (CFSAN001921_22800), gldA (CFSAN001921_19870).
- D-Glycerate => 2-Phospho-D-glycerate. D-Glycerate + ATP <=> 2-Phospho-D-glycerate + ADP (R08572, EC 2.7.1.165). Catalysed by glycerate 2-kinase: CFSAN001921_14405, CFSAN001921_00775, CFSAN001921_02275.
- Acyl-[acyl-carrier protein] => Acyl phosphate. Acyl-[acyl-carrier protein] + Orthophosphate <=> Acyl phosphate + Acyl-carrier protein (R12240, EC 2.3.1.274). Catalysed by phosphate acyltransferase: CFSAN001921_11215.
